G61_gf (liaochen1988/Deep_learning_metabolomics_Sergei): Glyoxylate Metabolism
Organism: an organism or community that the file does not name
3 reactions and 1 gene.
The model file names no subsystems; reactions are grouped by the subsystem or pathway that their identifiers have in BiGG, VMH, KEGG or MetaCyc, so a group may be only a fragment of its pathway.

reaction | equation | compartment | EC | gene rule | PMID
DHGLYH: Dehydroglycine Hydratase | Dehydroglycine + H2O + H+ -> Glyoxylate + Ammonium | cytosol | - | none (spontaneous) | -
GLXCL: Glyoxalate carboligase | 2 Glyoxylate + H+ -> 2-Hydroxy-3-oxopropanoate + CO2 | cytosol | 4.1.1.47 | - | -
GLYCK: Glycerate kinase | ATP + (R)-Glycerate -> 3-Phospho-D-glycerate + ADP + H+ | cytosol | 2.7.1.31 | GCOGNHGI_00378 | -